One subsystem of Path2Models BMID000000142499, a genome-scale metabolic model of Candidatus Kinetoplastibacterium galatii TCC219: 23 reactions and 25 genes.
The model assigns no subsystems; reactions are grouped by the KEGG pathway of their KEGG reaction, so a group may be only a fragment of its pathway. Arrows are two-way because the pipeline did not curate directions.

1. 10-Formyltetrahydrofolate:L-methionyl-tRNA N-formyltransferase, EC 2.1.2.9
   (6S)-5,6,7,8-tetrahydrofolate + N-formylmethionyl-tRNA(fMet) <=> 10-formyltetrahydrofolate(2-) + Met-tRNA(Met)  (intracellular)
   Genes: ST1E_0075

2. L-Methionine:tRNAMet ligase (AMP-forming), EC 6.1.1.10
   H(+) + diphosphate(3-) + AMP + Met-tRNA(Met) <=> ATP + L-methionine zwitterion + tRNA(Met)  (intracellular)
   Genes: ST1E_0334

3. L-Cysteine:tRNA(Cys) ligase (AMP-forming), EC 6.1.1.16
   H(+) + ATP + L-cysteine zwitterion + tRNA(Cys) <=> diphosphate(3-) + AMP + L-cysteinyl-tRNA(Cys)  (intracellular)
   Genes: ST1E_0436

4. L-glutamate:tRNA(Glu) ligase (AMP-forming), EC 6.1.1.17, 6.1.1.24
   ATP + L-glutamate + tRNA(Glu) <=> diphosphate(3-) + AMP + L-glutamyl-tRNA(Glu)  (intracellular)
   Genes: ST1E_0040

5. Glu-tRNA(Gln):L-glutamine amido-ligase(ADP-forming), EC 6.3.5.7
   H2O + ATP + L-glutamine zwitterion + L-glutamyl-tRNA(Glu) <=> 2 H(+) + ADP + L-glutamate + Gln-tRNA(Gln) + phosphate  (intracellular)
   Genes: ST1E_0110 or ST1E_0112 or ST1E_0113

6. L-Glutamine:tRNA(Gln) ligase (AMP-forming), EC 6.1.1.18
   H(+) + diphosphate(3-) + AMP + Gln-tRNA(Gln) <=> ATP + L-glutamine zwitterion + tRNA(Gln)  (intracellular)
   Genes: ST1E_0940

7. Asp-tRNA(Asn):L-glutamine amido-ligase (ADP-forming), EC 6.3.5.6
   H2O + ATP + L-glutamine zwitterion + L-aspartyl-tRNA(Asn) <=> 2 H(+) + ADP + L-glutamate + Asn-tRNA(Asn) + phosphate  (intracellular)
   Genes: ST1E_0110 or ST1E_0112 or ST1E_0113

8. L-Isoleucine:tRNA(Ile) ligase (AMP-forming), EC 6.1.1.5
   H(+) + diphosphate(3-) + AMP + L-isoleucyl-tRNA(Ile) <=> L-isoleucine zwitterion + ATP + tRNA(Ile)  (intracellular)
   Genes: ST1E_0517

9. L-Histidine:tRNA(His) ligase (AMP-forming), EC 6.1.1.21
   H(+) + diphosphate(3-) + AMP + L-histidyl-tRNA(His) <=> L-histidine zwitterion + ATP + tRNA(His)  (intracellular)
   Genes: ST1E_0730

10. L-Phenylalanine:tRNA(Ala) ligase (AMP-forming), EC 6.1.1.20
   H(+) + diphosphate(3-) + AMP + L-phenylalanyl-tRNA(Phe) <=> ATP + tRNA(Phe) + L-phenylalanine  (intracellular)
   Genes: ST1E_0597 or ST1E_0598

11. L-Arginine:tRNA(Arg) ligase (AMP-forming), EC 6.1.1.19
   2 H(+) + diphosphate(3-) + AMP + Arg-tRNA(Arg) <=> ATP + L-argininium(1+) + tRNA(Arg)  (intracellular)
   Genes: ST1E_0235

12. glycine:tRNA(Gly) ligase (AMP-forming), EC 6.1.1.14
   H(+) + diphosphate(3-) + AMP + glycyl-tRNA(Gly) <=> glycine + ATP + tRNA(Gly)  (intracellular)
   Genes: ST1E_0968 or ST1E_0969

13. L-Aspartate:tRNA(Asp) ligase (AMP-forming), EC 6.1.1.12, 6.1.1.23
   ATP + L-aspartate(1-) + tRNA(Asp) <=> diphosphate(3-) + AMP + L-aspartyl-tRNA(Asn)  (intracellular)
   Genes: ST1E_0143

14. L-Serine:tRNA(Ser) ligase (AMP-forming), EC 6.1.1.11
   H(+) + diphosphate(3-) + AMP + L-seryl-tRNA(Ser) <=> ATP + L-serine + tRNA(Ser)  (intracellular)
   Genes: ST1E_0898

15. L-serine:tRNASec ligase (AMP-forming), EC 6.1.1.11
   H(+) + ATP + L-serine + tRNA(Sec) <=> diphosphate(3-) + AMP + L-seryl-tRNA(Sec)  (intracellular)
   Genes: ST1E_0898

16. L-Valine:tRNAVal ligase (AMP-forming), EC 6.1.1.9
   H(+) + diphosphate(3-) + AMP + L-valyl-tRNA(Val) <=> L-valine zwitterion + ATP + tRNA(Val)  (intracellular)
   Genes: ST1E_0735

17. L-Alanine:tRNA(Ala) ligase (AMP-forming), EC 6.1.1.7
   H(+) + diphosphate(3-) + AMP + Ala-tRNA(Ala) <=> ATP + L-alanine zwitterion + tRNA(Ala)  (intracellular)
   Genes: ST1E_0740

18. L-Lysine:tRNALys ligase (AMP-forming), EC 6.1.1.6
   H(+) + ATP + L-lysinium(1+) + MNXM95609 <=> diphosphate(3-) + AMP + L-lysyl-tRNA(Lys)  (intracellular)
   Genes: ST1E_0550

19. L-Leucine:tRNA(Leu) ligase (AMP-forming), EC 6.1.1.4
   H(+) + diphosphate(3-) + AMP + Leu-tRNA(Leu) <=> L-leucine zwitterion + ATP + tRNA(Leu)  (intracellular)
   Genes: ST1E_0446

20. L-Threonine:tRNA(Thr) ligase (AMP-forming), EC 6.1.1.3
   H(+) + diphosphate(3-) + AMP + L-threonyl-tRNA(Thr) <=> L-threonine zwitterion + ATP + tRNA(Thr)  (intracellular)
   Genes: ST1E_0508

21. L-Tryptophan -tRNA(Trp) ligase (AMP-forming), EC 6.1.1.2
   H(+) + diphosphate(3-) + AMP + L-tryptophyl-tRNA(Trp) <=> ATP + tRNA(Trp) + L-tryptophan zwitterion  (intracellular)
   Genes: ST1E_0783

22. L-Tyrosine:tRNA(Tyr) ligase (AMP-forming), EC 6.1.1.1
   H(+) + diphosphate(3-) + AMP + L-tyrosyl-tRNA(Tyr) <=> ATP + L-tyrosine zwitterion + tRNA(Tyr)  (intracellular)
   Genes: ST1E_0030

23. L-proline:tRNA(Pro) ligase (AMP-forming), EC 6.1.1.15
   H(+) + diphosphate(3-) + AMP + L-prolyl-tRNA(Pro) <=> L-proline + ATP + tRNA(Pro)  (intracellular)
   Genes: ST1E_0005

Genes: ST1E_0075, ST1E_0040, ST1E_0517, ST1E_0730, ST1E_0597, ST1E_0598, ST1E_0235, ST1E_0940, ST1E_0436, ST1E_0968, ST1E_0969, ST1E_0143, ST1E_0898, ST1E_0334, ST1E_0735, ST1E_0740, ST1E_0550, ST1E_0446, ST1E_0508, ST1E_0783, ST1E_0030, ST1E_0005, ST1E_0110, ST1E_0112, ST1E_0113

Subsystem: Aminoacyl-tRNA biosynthesis